One subsystem of 2702.104 (emmamglass/bacterialvaginosis_interactions), a genome-scale metabolic model of Gardnerella vaginalis: 4 reactions and 4 genes.
The model file names no subsystems; reactions are grouped by the subsystem or pathway that their identifiers have in BiGG, VMH, KEGG or MetaCyc, so a group may be only a fragment of its pathway.
Identifiers like gvg:HMPREF0421_20633 are KEGG genes, often of other species, which seem to stand in for this genome's matching genes.

1. Pyruvate Formate Lyase, EC 2.3.1.54
   CoA + Pyruvate ⇌ Acetyl-CoA + Formate  (cytosol)
   Genes: gvg:HMPREF0421_20633

2. NTP:pyruvate O2-phosphotransferase, EC 2.7.1.40
   NTP + Pyruvate ⇌ NDP + Phosphoenolpyruvate + H+  (cytosol)
   Genes: gvg:HMPREF0421_20976

3. Phosphoenolpyruvate Carboxylase, EC 4.1.1.31
   H2O + CO2 + Phosphoenolpyruvate ⇌ Phosphate + Oxaloacetate + H+  (cytosol)
   Genes: gvg:HMPREF0421_20155

4. Glyoxalase Ii, EC 3.1.2.6
   (R)-S-Lactoylglutathione + H2O ⇌ D-Lactate + GSH + H+  (cytosol)
   Genes: hde:HDEF_2129

Genes: gvg:HMPREF0421_20633, gvg:HMPREF0421_20976, gvg:HMPREF0421_20155, hde:HDEF_2129

Subsystem: Pyruvate metabolism